Protein export - Streptococcus suis T15
KEGG pathway ssui03060
Organism: Streptococcus suis T15 (Prokaryotes > Bacteria > Bacilli > Streptococcus)
The steps and any description are KEGG's general ones. This genome's genes are matched to them by orthology.
Class: Genetic Information Processing > Folding, sorting and degradation

[Genes]
  secY (T15_0091): preprotein translocase subunit SecY [K03076]
  secE (T15_2056): preprotein translocase subunit SecE [K03073]
  secG (T15_0562): preprotein translocase subunit SecG [K03075]
  yajC (T15_0746): preprotein translocase subunit YajC [K03210]
  T15_2038: preprotein translocase subunit [K03210]
  yidC (T15_1781): preprotein translocase subunit YidC [K03217]
  T15_2085: hypothetical protein [K03217]
  secA (T15_1875): preprotein translocase subunit SecA [K03070; EC 7.4.2.8]
  ffh (T15_1097): signal recognition particle protein [K03106; EC 3.6.5.4]
  ftsY (T15_0768): Signal recognition particle GTPase [K03110]
  lepB (T15_0208): Signal peptidase I [K03100; EC 3.4.21.89]
  T15_0463: Signal peptidase I [K03100; EC 3.4.21.89]
  T15_0490: putative signal peptidase IB [K03100; EC 3.4.21.89]
  T15_1431: Signal peptidase I [K03100; EC 3.4.21.89]
  lspA (T15_1172): lipoprotein signal peptidase [K03101; EC 3.4.23.36]
